model_Tgondii_sampler (BioSystemsUM/merlinv4_paper), a genome-scale metabolic model of Toxoplasma gondii ME49: subsystems with one or two reactions

Aflatoxin biosynthesis
- ATP + HCO3- + Acetyl-CoA <-> ADP + Malonyl-CoA + Orthophosphate in the inside. ATP + Acetyl-CoA + HCO3- <=> ADP + Orthophosphate + Malonyl-CoA (EC 6.4.1.2), encoded by ACC1 or ACC2.

Novobiocin biosynthesis
- L-Tyrosine + 2-Oxoglutarate <-> L-Glutamate + 3-(4-Hydroxyphenyl)pyruvate in the inside. L-Tyrosine + 2-Oxoglutarate <=> 3-(4-Hydroxyphenyl)pyruvate + L-Glutamate (EC 2.6.1.57, 2.6.1.5, 2.6.1.1, 2.6.1.9), encoded by TGME49_310680 or TGME49_314295 or TGME49_248600.

Biosynthesis of type II polyketide products
- Tetrangomycin <-> H2O + Tetrangulol in the inside. Tetrangomycin <=> Tetrangulol + H2O, no gene assigned.

Carbapenem biosynthesis
- L-Glutamate 5-semialdehyde + NADP+ + Orthophosphate <-> H+ + L-Glutamyl 5-phosphate + NADPH in the inside. L-Glutamate 5-semialdehyde + Orthophosphate + NADP+ <=> L-Glutamyl 5-phosphate + NADPH + H+ (EC 1.2.1.41), encoded by TGME49_270550.
- L-Glutamate + ATP <-> L-Glutamyl 5-phosphate + ADP in the inside. ATP + L-Glutamate <=> ADP + L-Glutamyl 5-phosphate (EC 2.7.2.11), encoded by TGME49_265010.

Phenylpropanoid biosynthesis
- 2,4-Dihydroxycinnamoyl-CoA <-> Umbelliferone + CoA in the inside. 2,4-Dihydroxycinnamoyl-CoA <=> Umbelliferone + CoA, no gene assigned.
- 6-Hydroxyferuloyl-CoA <-> Scopoletin + CoA in the inside. 6-Hydroxyferuloyl-CoA <=> Scopoletin + CoA, no gene assigned.

Neomycin, kanamycin and gentamicin biosynthesis
- ATP + D-Glucose <-> D-Glucose 6-phosphate + ADP in the inside. ATP + D-Glucose <=> ADP + D-Glucose 6-phosphate (EC 2.7.1.2, 2.7.1.1), encoded by TGME49_265450.

Insect hormone biosynthesis
- H2O + NAD+ + 2-trans,6-trans-Farnesal <-> H+ + Farnesoic acid + NADH in the inside. 2-trans,6-trans-Farnesal + NAD+ + H2O <=> Farnesoic acid + NADH + H+ (EC 1.2.1.3), encoded by TGME49_264000 or TGME49_288450.

Monoterpenoid biosynthesis
- 1,6,6-Trimethyl-2,7-dioxabicyclo[3.2.2]nonan-3-one <-> 4,5-Dihydro-5,5-dimethyl-4-(3-oxobutyl)furan-2(3H)-one in the inside. 1,6,6-Trimethyl-2,7-dioxabicyclo[3.2.2]nonan-3-one <=> 4,5-Dihydro-5,5-dimethyl-4-(3-oxobutyl)furan-2(3H)-one, no gene assigned.

Naphthalene degradation
- (2-Naphthyl)methanol + NAD+ <-> H+ + NADH + 2-Naphthaldehyde in the inside. (2-Naphthyl)methanol + NAD+ <=> 2-Naphthaldehyde + NADH + H+ (EC 1.1.1.1), encoded by TGME49_311780.
- 1-Hydroxymethylnaphthalene + NAD+ <-> H+ + 1-Naphthaldehyde + NADH in the inside. 1-Hydroxymethylnaphthalene + NAD+ <=> 1-Naphthaldehyde + NADH + H+ (EC 1.1.1.1), encoded by TGME49_311780.

C5-Branched dibasic acid metabolism
- Itaconate + ATP + CoA <-> ADP + Itaconyl-CoA + Orthophosphate in the inside. ATP + Itaconate + CoA <=> ADP + Orthophosphate + Itaconyl-CoA (EC 6.2.1.5), encoded by SCSA or TGME49_309752.

Ethylbenzene degradation
- Benzoylacetyl-CoA + CoA <-> Benzoyl-CoA + Acetyl-CoA in the inside. Benzoylacetyl-CoA + CoA <=> Benzoyl-CoA + Acetyl-CoA (EC 2.3.1.16), encoded by TGME49_273740.

Biosynthesis of various secondary metabolites - part 2
- Fumiquinazoline C <-> Fumiquinazoline D in the inside. Fumiquinazoline C <=> Fumiquinazoline D, no gene assigned.

Brassinosteroid biosynthesis
- H+ + NADPH + 22alpha-Hydroxy-campest-4-en-3-one <-> NADP+ + 22alpha-Hydroxy-5alpha-campestan-3-one in the inside. 22alpha-Hydroxy-campest-4-en-3-one + NADPH + H+ <=> 22alpha-Hydroxy-5alpha-campestan-3-one + NADP+ (EC 1.3.1.22), encoded by TGME49_304480.
- H+ + NADPH + Campest-4-en-3-one <-> NADP+ + 5alpha-Campestan-3-one in the inside. Campest-4-en-3-one + NADPH + H+ <=> 5alpha-Campestan-3-one + NADP+ (EC 1.3.1.22), encoded by TGME49_304480.

Biosynthesis of various secondary metabolites - part 1
- Acyl-carrier protein + 10 H+ + 9 Malonyl-CoA + 11 NADPH + S-Adenosyl-L-methionine <-> 6 H2O + Dihydromonacolin L-[acyl-carrier protein] + 11 NADP+ + S-Adenosyl-L-homocysteine + 9 CO2 + 9 CoA in the inside. 9 Malonyl-CoA + 11 NADPH + 10 H+ + S-Adenosyl-L-methionine + Acyl-carrier protein <=> Dihydromonacolin L-[acyl-carrier protein] + 9 CoA + 9 CO2 + 11 NADP+ + S-Adenosyl-L-homocysteine + 6 H2O (EC 2.3.1.161), encoded by TGME49_326200.
- 3alpha-Hydroxy-3,5-dihydromonacolin L acid <-> H2O + Monacolin L acid in the inside. 3alpha-Hydroxy-3,5-dihydromonacolin L acid <=> Monacolin L acid + H2O (EC 1.14.14.124), no gene assigned.

Steroid degradation
- 9alpha-Hydroxyandrosta-1,4-diene-3,17-dione <-> 3-Hydroxy-9,10-secoandrosta-1,3,5(10)-triene-9,17-dione in the inside. 9alpha-Hydroxyandrosta-1,4-diene-3,17-dione <=> 3-Hydroxy-9,10-secoandrosta-1,3,5(10)-triene-9,17-dione, no gene assigned.

Non enzymatic
- 2 Oxygen + 2 2,3,6-Trihydroxypyridine <-> Blue pigment + 2 Hydrogen peroxide in the inside. 2 2,3,6-Trihydroxypyridine + 2 Oxygen <=> Blue pigment + 2 Hydrogen peroxide, no gene assigned.
- 4 Oxygen + 2 3-Hydroxyanthranilate <-> 2 H+ + 2 Superoxide + Cinnavalininate + 2 Hydrogen peroxide in the inside. 2 3-Hydroxyanthranilate + 4 Oxygen <=> Cinnavalininate + 2 Superoxide + 2 Hydrogen peroxide + 2 H+ (EC 1.11.1.21, 1.11.1.6), encoded by TGME49_232250.

Synthesis and degradation of ketone bodies
- (S)-3-Hydroxy-3-methylglutaryl-CoA <-> Acetoacetate + Acetyl-CoA in the inside. (S)-3-Hydroxy-3-methylglutaryl-CoA <=> Acetyl-CoA + Acetoacetate (EC 4.1.3.4), encoded by TGME49_204460.
- 2 Acetyl-CoA <-> Acetoacetyl-CoA + CoA in the inside. 2 Acetyl-CoA <=> CoA + Acetoacetyl-CoA (EC 2.3.1.9, 2.3.1.16), encoded by TGME49_273740 or TGME49_301120.

Toluene degradation
- Oxygen + H+ + NADPH + 3-Cresol <-> H2O + NADP+ + 2,3-Dihydroxytoluene in the inside. 3-Cresol + Oxygen + NADPH + H+ <=> 2,3-Dihydroxytoluene + NADP+ + H2O (EC 1.14.13.7), encoded by TGME49_220360.

Penicillin and cephalosporin biosynthesis
- H2O + Penicillin <-> Penicilloic acid in the inside. Penicillin + H2O <=> Penicilloic acid (EC 3.5.2.6), encoded by TGME49_313690.

Biosynthesis of ansamycins
- Aminofructose 6-phosphate + D-Ribose 5-phosphate <-> Iminoerythrose 4-phosphate + Sedoheptulose 7-phosphate in the inside. Aminofructose 6-phosphate + D-Ribose 5-phosphate <=> Iminoerythrose 4-phosphate + Sedoheptulose 7-phosphate (EC 2.2.1.1), encoded by TGME49_318300 or TGME49_318310.

Atrazine degradation
- 1-Carboxybiuret <-> CO2 + Biuret in the inside. 1-Carboxybiuret <=> Biuret + CO2, no gene assigned.

Nitrotoluene degradation
- Oxygen + 4 4-Hydroxylamino-2,6-dinitrotoluene <-> 4 H2O + 2 2,2',6,6'-Tetranitro-4,4'-azoxytoluene in the inside. 4 4-Hydroxylamino-2,6-dinitrotoluene + Oxygen <=> 2 2,2',6,6'-Tetranitro-4,4'-azoxytoluene + 4 H2O, no gene assigned.